A KEGG organism pathway
Organism: Salmonella enterica subsp. enterica serovar Bovismorbificans (Prokaryotes > Bacteria > Enterobacteria > Salmonella)
Projected from a reference pathway through KEGG orthologs, so not all of it need apply to this organism.

## Interactions and regulation (reference wiring, genes placed by orthology)
* Key: -> activation, -| inhibition, => induced expression, =| repressed expression, --- binding, -+- dissociation, ..> indirect effect, -/- lost interaction, ... state change.
* BN855_32570 [qseC] -> BN855_32560 [qseB]; kdpE; BN855_26520 [glrR] (phosphorylation)
* BN855_32560 [qseB] => flhD; flhC
* yfhK -> BN855_26520 [glrR] (phosphorylation)
* luxS is linked to R-THMF (relation type not given)
* R-THMF is linked to BN855_41480 [lsrR] (relation type not given)
* BN855_41480 [lsrR] =| BN855_41500 [lsrA]; BN855_41530 [lsrB]; BN855_41510 [lsrC]; BN855_41520 [lsrD]; BN855_41540 [lsrF]; BN855_41550 [lsrG]; BN855_41470 [lsrK]; BN855_41480 [lsrR]
* BN855_20350 [sdiA] => BN855_24450 [gadC]
* BN855_17540 [gmr] ..> BN855_27840 [bapA]
* crp => BN855_43100 [zur]

## Genes
* luxS (BN855_28580): S-Ribosylhomocysteinase [K07173; EC 4.4.1.21]
* hfQ (BN855_44330): host factor-I protein(HF-I) [K03666]
* trpE (BN855_17760): anthranilate synthase, component I [K01657; EC 4.1.3.27]
* aroH (BN855_13830): 3-deoxy-7-phosphoheptulonate synthase,Trp-sensitive [K01626; EC 2.5.1.54]
* aroF (BN855_27630): phospho-2-dehydro-3-deoxyheptonate aldolase,tyr-sensitive [K01626; EC 2.5.1.54]
* aroG (BN855_7320): 3-deoxy-7-phosphoheptulonate synthase,Phe-sensitive [K01626; EC 2.5.1.54]
* BN855_32570: sensor protein QseC [K07645; EC 2.7.13.3]
* BN855_32560: transcriptional regulatory protein QseB [K07666]
* yfhK (BN855_26540): putative sensory kinase in regulatory system [K07711; EC 2.7.13.3]
* BN855_26520: transcriptional regulatory protein ZraR [K07715]
* flhD (BN855_20130): flagellar transcriptional activator FlhD [K02403]
* flhC (BN855_20120): regulator of flagellar biosynthesis, acts on class 2 operons [K02402]
* kdpE (BN855_6900): KDP operon transcriptional regulatory protein [K07667]
* BN855_20350: hypothetical protein [K07782]
* BN855_24450: putative amino acid transporter [K20265]
* BN855_41530: conserved hypothetical protein [K10555]
* BN855_41510: inner membrane ABC transporter permease protein YdeY [K10556]
* BN855_41520: inner membrane ABC transporter permease protein YdeZ [K10557]
* BN855_41500: putative ABC transporter ATP-binding protein STY3796 [K10558]
* BN855_41470: autoinducer-2 (AI-2) kinase [K11216; EC 2.7.1.189]
* BN855_41480: putative sugar-binding domain protein [K11531]
* BN855_41540: hypothetical protein [K08321; EC 2.3.1.245]
* BN855_41550: LsrG protein [K11530; EC 5.3.1.32]
* livK (BN855_36390): high-affinity branched-chain amino acid ABC transporter, periplasmic leucine-specific-binding protein LivK [K01999]
* livJ (BN855_36420): high-affinity branched-chain amino acid ABC transporter, periplasmic Leu/Ile/Val-binding protein LivJ [K01999]
* livH (BN855_36380): high-affinity branched-chain amino acid transport system permease protein livH [K01997]
* BN855_36370: high-affinity branched-chain amino acid transport system permease protein [K01998]
* livG (BN855_36360): high-affinity branched-chain amino acid ABC transporter, ATP-binding protein LivG [K01995]
* BN855_36350: high-affinity branched-chain amino acid transport ATP-binding proteinlivF [K01996]
* rcsA (BN855_20670): colanic acid capsular biosynthesis activation protein A [K07781]
* BN855_17540: cyclic diguanylate phosphodiesterase (EAL) domain protein [K14051; EC 3.1.4.52]
* BN855_27840: large repetitive protein [K20276]
* BN855_18760: hypothetical protein [K01897; EC 6.2.1.3]
* crp (BN855_35450): catabolite gene activator [K10914]
* BN855_43100: zinc uptake regulation protein [K09823]
* ribA (BN855_17630): GTP cyclohydrolase II [K01497; EC 3.5.4.25]
* ribD (BN855_4130): riboflavin biosynthesis protein RibD [K11752; EC 3.5.4.26, 1.1.1.193]
* BN855_16380: inner membrane protein YdcZ [K09936]
* BN855_36240: putative membrane protein [K09936]
* yohG (BN855_22620): putative lipoprotein [K18139]
* BN855_3410: outer membrane protein OprM, truncated [K18139]
* mppA2 (BN855_17310): periplasmic murein peptide-binding protein [K15580]
* BN855_18000: hypothetical protein [K15580]
* oppB (BN855_17990): oligopeptide ABC transporter, permease protein OppB [K15581]
* oppC (BN855_17980): oligopeptide ABC transporter, permease protein OppC [K15582]
* oppD (BN855_17970): oligopeptide ABC transporter, ATP-binding protein OppD [K15583]
* oppF (BN855_17960): oligopeptide ABC transporter, ATP-binding protein OppF [K10823]
* BN855_12840: Nickel ABC transporter, periplasmic nickel-binding protein nikA2, partial [K02035]
* BN855_12850: ABC-type dipeptide/oligopeptide/nickel transporter, permease component [K02033]
* BN855_12860: hypothetical protein [K02034]
* BN855_12870: hypothetical protein [K02031]
* BN855_12880: ATP-binding protein of ABC transport system [K02032]
* BN855_39310: hypothetical protein [K03217]
* secE (BN855_42140): preprotein translocase SecE subunit [K03073]
* secG (BN855_33700): preprotein translocase, SecG subunit [K03075]
* secY (BN855_34990): preprotein translocase of IISP family [K03076]
* yajC (BN855_4030): preprotein translocase, YajC subunit [K03210]
* secA (BN855_1420): preprotein translocase, SecA subunit [K03070; EC 7.4.2.8]
* ftsY (BN855_36460): cell division protein [K03110]
* BN855_37960: hypothetical protein [K03071]
* ffh (BN855_27710): signal recognition particle protein [K03106; EC 3.6.5.4]

Name of this pathway: Quorum sensing - Salmonella enterica subsp. enterica serovar Bovismorbificans
KEGG pathway senb02024
Class: Cellular Processes > Cellular community - prokaryotes

Quorum sensing (QS) is a regulatory system that allows bacteria to share information about cell density and adjust gene expression accordingly. All QS bacteria produce and release chemical signal molecules called autoinducers (AIs) that increase in concentration as a function of cell density. The most commonly studied AIs belong to one of the following three categories: acylated homoserine lactones, also referred to as AI-1, used by Gram-negative bacteria; peptide signals, used by Gram-positive bacteria; and AI-2, used by both Gram-negative and Gram-positive bacteria. QS can be divided into at least 4 steps: production of AIs by the bacterial cell; release of AIs, either actively or passively, into the surrounding environment; recognition of AIs by specific receptors; and leading to changes in gene regulation once they exceed a threshold concentration. The processes controlled by QS include virulence, competence, conjugation, antibiotic production, motility, sporulation, and biofilm formation.
